# Glycerolipid metabolism - Chlamydia trachomatis L2/434/Bu(f)
KEGG pathway ctlf00561
Organism: Chlamydia trachomatis L2/434/Bu(f) (Prokaryotes > Bacteria > Chlamydiota > Chlamydia)
Projected from a reference pathway through KEGG orthologs, so not all of it need apply to this organism.
Class: Metabolism > Lipid metabolism

Triacylglycerol biosynthesis (module M00089, partly present)
1) sn-Glycerol 3-phosphate => 1-Acyl-sn-glycerol 3-phosphate. sn-Glycerol 3-phosphate + Acyl-CoA <=> 1-Acyl-sn-glycerol 3-phosphate + CoA (R00851, EC 2.3.1.15). Catalysed by glycerol-3-phosphate O-acyltransferase: CTLFINAL_00945.
2) 1-Acyl-sn-glycerol 3-phosphate => Phosphatidate. Phosphatidate + CoA <=> 1-Acyl-sn-glycerol 3-phosphate + Acyl-CoA (R02241, EC 2.3.1.51). Catalysed by 1-acyl-sn-glycerol-3-phosphate acyltransferase: CTLFINAL_00775, CTLFINAL_03725.
3) Phosphatidate => 1,2-Diacyl-sn-glycerol. Reaction R02239. No gene is listed for this step.
4) 1,2-Diacyl-sn-glycerol => Triacylglycerol. Reaction R02251. No gene is listed for this step.

Further reactions
  Acyl-[acyl-carrier protein] => Acyl phosphate. Acyl-[acyl-carrier protein] + Orthophosphate <=> Acyl phosphate + Acyl-carrier protein (R12240, EC 2.3.1.274). Catalysed by phosphate acyltransferase: CTLFINAL_00970.
